# De Novo Triacylglycerol Biosynthesis TG(20:4(5Z,8Z,11Z,14Z)/22:5(7Z,10Z,13Z,16Z,19Z)/22:5(7Z,10Z,13Z,16Z,19Z)) (SMP0068108, PW069118)

Organism: Mus musculus
Category: Metabolic

## Summary
A triglyceride (TG, triacylglycerol, TAG, or triacylglyceride) is an ester derived from glycerol and three fatty acids. Triglycerides are the main constituents of body fat in humans and other animals, as well as vegetable fat. They are also present in the blood to enable the bidirectional transference of adipose fat and blood glucose from the liver, and are a major component of human skin oils (Wikipedia). De novo biosynthesis of triglycerides is also known as the phosphatidic acid pathway, and it is mainly associated with the liver and adipose tissue. All membrane-localized enzymes are coloured dark green in the image. First, dihydroxyacetone phosphate (or glycerone phosphate) from glycolysis is used by the cytosolic enzyme glycerol-3-phosphate dehydrogenase [NAD(+)] to synthesize sn-glycerol 3-phosphate. Second, the mitochondrial outer membrane enzyme glycerol-3-phosphate acyltransferase esterifies an acyl-group to the sn-1 position of sn-glycerol 3-phosphate to form 1-acyl-sn-glycerol 3-phosphate (lysophosphatidic acid or LPA). The next three steps are localized to the endoplasmic reticulum membrane. The enzyme 1-acyl-sn-glycerol-3-phosphate acyltransferase converts LPA into phosphatidic acid (1,2-diacyl-sn-glycerol 3-phosphate) by esterifying an acyl-group to the sn-2 position of the glycerol backbone. Next, magnesium-dependent phosphatidate phosphatase catalyzes the conversion of phosphatidic acid into diacylglycerol. Last, the enzyme diacylglycerol O-acyltransferase synthesizes triacylglycerol from diacylglycerol and a fatty acyl-CoA.

## Steps
1. NADH + Dihydroxyacetone phosphate + Hydrogen Ion => NAD + Glycerol 3-phosphate; enzyme: Glycerol-3-phosphate dehydrogenase [NAD(+)], cytoplasmic (Gpd1)
2. Arachidonyl-CoA + Glycerol 3-phosphate => Coenzyme A + LPA(20:4(5Z,8Z,11Z,14Z)/0:0); enzyme: Glycerol-3-phosphate acyltransferase 1, mitochondrial (Gpam)
3. Transport: LPA(20:4(5Z,8Z,11Z,14Z)/0:0) [Mitochondrial Outer Membrane] => LPA(20:4(5Z,8Z,11Z,14Z)/0:0) [Endoplasmic Reticulum Membrane]
4. Clupanodonoyl-CoA + LPA(20:4(5Z,8Z,11Z,14Z)/0:0) => Coenzyme A + PA(20:4(5Z,8Z,11Z,14Z)/22:5(7Z,10Z,13Z,16Z,19Z)); enzyme: 1-acyl-sn-glycerol-3-phosphate acyltransferase beta (Agpat2)
5. Water + PA(20:4(5Z,8Z,11Z,14Z)/22:5(7Z,10Z,13Z,16Z,19Z)) => DG(20:4(5Z,8Z,11Z,14Z)/22:5(7Z,10Z,13Z,16Z,19Z)/0:0) + Phosphate; enzyme: Phosphatidate phosphatase LPIN1 (Lpin1)
6. Clupanodonoyl-CoA + DG(20:4(5Z,8Z,11Z,14Z)/22:5(7Z,10Z,13Z,16Z,19Z)/0:0) => Coenzyme A + TG(20:4(5Z,8Z,11Z,14Z)/22:5(7Z,10Z,13Z,16Z,19Z)/22:5(7Z,10Z,13Z,16Z,19Z)); enzyme: Diacylglycerol O-acyltransferase 1 (Dgat1)

## Linked pathways
Glycolysis via Dihydroxyacetone phosphate

## Proteins
Diacylglycerol O-acyltransferase 1 (Dgat1, Q9Z2A7); Glycerol-3-phosphate acyltransferase 1, mitochondrial (Gpam, Q61586); Phosphatidate phosphatase LPIN1 (Lpin1, Q91ZP3); 1-acyl-sn-glycerol-3-phosphate acyltransferase beta (Agpat2, Q8K3K7); Glycerol-3-phosphate dehydrogenase [NAD(+)], cytoplasmic (Gpd1, P13707)

## Metabolites
Arachidonyl-CoA; Clupanodonoyl-CoA; Coenzyme A; DG(20:4(5Z,8Z,11Z,14Z)/22:5(7Z,10Z,13Z,16Z,19Z)/0:0); Dihydroxyacetone phosphate; Glycerol 3-phosphate; Hydrogen Ion; LPA(20:4(5Z,8Z,11Z,14Z)/0:0); NAD; NADH; PA(20:4(5Z,8Z,11Z,14Z)/22:5(7Z,10Z,13Z,16Z,19Z)); Phosphate; TG(20:4(5Z,8Z,11Z,14Z)/22:5(7Z,10Z,13Z,16Z,19Z)/22:5(7Z,10Z,13Z,16Z,19Z)); Water